Triacylglycerol Degradation TG(20:1(13Z)/18:2(9Z,12Z)/18:1(11Z)) (SMP0013813, PW014677)

Organism: Arabidopsis thaliana
Category: Metabolic

Description
In higher plants, the primary seed storage reserve is triacylglycerol rather than carbohydrates. Thus, triacylglycerol degradation is an important pathway from which plants obtain energy for growth. First, triacylglycerol lipase, an enzyme localized to the oil body (storage vacuole) membrane, catalyzes the conversion of a triglyceride into a 1,2-diglyceride. Second, the predicted enzyme diglyceride lipase (coloured orange in the image) is theorized to catalyze the conversion of a 1,2-diglyceride iinto a 2-acylglycerol. Third, a 2-acylglycerol is spontaneously converted into a 1-monoglyceride. Fourth, acylhydrolase catalyzes the conversion of a 1-monoglyceride into glycerol. Fifth, glycerol kinase catalyzes the conversion of glycerol into glycerol 3-phosphate. Sixth, glycerol-3-phosphate dehydrogenase (coloured dark green in the image), localized to the mitochondrial inner membrane, catalyzes the conversion of glycerol 3-phosphate into glycerone phosphate.

Proteins
glycerol kinase (NHO1, Q9M8L4); acylhydrolase (DSEL, O49523); glycerol 3-phosphate transporter (?, Z0Z000); glycerol-3-phosphate dehydrogenase (SDP6, Q9SS48); diglyceride lipase (?, Z0Z000); triacylglycerol lipase (SDP1, Q9LZA6)

Metabolites
Adenosine diphosphate; Adenosine triphosphate; DG(20:1(13Z)/18:2(9Z,12Z)/0:0); Glycerol; Glycerol 3-phosphate; Glycerone phosphate; Hydrogen Ion; Linoleic acid; MG(0:0/18:2(9Z,12Z)/0:0); MG(18:2(9Z,12Z)/0:0/0:0); Paullinic acid; TG(20:1(13Z)/18:2(9Z,12Z)/18:1(11Z)); Water; an electron-transfer quinone; cis-Vaccenic acid; electron-transfer quinol

Reactions and transport
1. Water + TG(20:1(13Z)/18:2(9Z,12Z)/18:1(11Z)) => Hydrogen Ion + cis-Vaccenic acid + DG(20:1(13Z)/18:2(9Z,12Z)/0:0); catalysed by triacylglycerol lipase (SDP1); EC 3.1.1.3
2. Water + DG(20:1(13Z)/18:2(9Z,12Z)/0:0) => Hydrogen Ion + Paullinic acid + MG(0:0/18:2(9Z,12Z)/0:0); catalysed by diglyceride lipase (?); EC 3.1.1.34/3.1.1.79
3. MG(0:0/18:2(9Z,12Z)/0:0) => MG(18:2(9Z,12Z)/0:0/0:0); spontaneous
4. Water + MG(18:2(9Z,12Z)/0:0/0:0) => Glycerol + Linoleic acid + Hydrogen Ion; catalysed by acylhydrolase (DSEL); EC 3.1.1.23
5. Glycerol + Adenosine triphosphate <=> Adenosine diphosphate + Hydrogen Ion + Glycerol 3-phosphate; catalysed by glycerol kinase (NHO1); EC 2.7.1.30
6. Transport: Glycerol 3-phosphate [Cytosol] => Glycerol 3-phosphate [Mitochondrial Inner Membrane]; transporter: glycerol 3-phosphate transporter (?)
7. Glycerol 3-phosphate + an electron-transfer quinone => Glycerone phosphate + electron-transfer quinol; catalysed by glycerol-3-phosphate dehydrogenase (SDP6); EC 1.1.5.3

Linked pathways
diacylglycerol and triacylglycerol biosynthesis via TG(20:1(13Z)/18:2(9Z,12Z)/18:1(11Z))

References
PMID 22303259, PMID 21477884, PMID 14756771, PMID 12586344